Glycolysis / Gluconeogenesis in Helicobacter pylori 26695-1
Subsystem of 1391726.3 (emmamglass/Bacterial_Pathogens_GENRE_Database), a genome-scale metabolic model of Helicobacter pylori 26695-1. It holds 16 reactions and 21 genes.
The model file names no subsystems; reactions are grouped by the subsystem or pathway that their identifiers have in BiGG, VMH, KEGG or MetaCyc, so a group may be only a fragment of its pathway.
The model names genes by KEGG entries, such as hpy:HP0589. These are probably homologs, not this organism's own genes.

reaction | equation | compartment | EC | gene rule | PMID
rxn35453_c: pyruvate synthase | CoA + 2 Oxidizedferredoxin + Pyruvate <-> Acetyl-CoA + 2 Reducedferredoxin + CO2 + H+ | cytosol | 1.2.7.-, 1.2.7.1 | hpy:HP0589 or hpy:HP1109 or hpy:HP1111 or hpy:HP1110 or hpy:HP0590 or hpy:HP1108 | -
rxn38359_c: ATP:alpha-D-glucose 6-phosphotransferase | ALPHA-D-GLUCOSE + ATP <-> ADP + 6-O-phosphonato-alpha-D-glucopyranose + H+ | cytosol | 2.7.1.1, 2.7.1.2 | hpy:HP1103 | -
rxn38399_c: RXN-6182 | 6-O-phosphonato-alpha-D-glucopyranose <-> 6-O-phosphonato-beta-D-fructofuranose | cytosol | 5.3.1.9 | hpy:HP1166 | -
rxn30665_c: D-fructose 1,6-diphosphatase | H2O + 1,6-di-O-phosphonato-beta-D-fructofuranose <-> Phosphate + 6-O-phosphonato-beta-D-fructofuranose | cytosol | 3.1.3.11 | hpy:HP1385 | -
rxn33404_c: Glucokinase | beta-D-Glucose + ATP <-> beta-D-Glucose 6-phosphate + ADP + H+ | cytosol | 2.7.1.1, 2.7.1.2 | hpy:HP1103 | -
rxn34220_c: Glucose-6-Phosphate Isomerase | D-glucose-6-phosphate <-> beta-D-Glucose 6-phosphate | cytosol | 5.1.3.15, 5.3.1.9 | hpy:HP1166 | -
rxn33486_c: Glucose-6-Phosphate Isomerase | beta-D-Glucose 6-phosphate <-> D-fructose-6-phosphate | cytosol | 5.3.1.9 | hpy:HP1166 | -
rxn35234_c: 2-Phospho-D-glycerate 2,3-phosphomutase | 3-Phosphoglycerate <-> 2-Phospho-D-glycerate | cytosol | 5.4.2.1, 5.4.2.11, 5.4.2.12 | hpy:HP0974 | -
rxn37953_c: 14-3-2-protein | 2-Phospho-D-glycerate <-> H2O + Phosphoenolpyruvate | cytosol | 4.2.1.11 | hpy:HP0154 | -
rxn33867_c: Phosphoglucomutase | Glucose-1-phosphate <-> D-glucose-6-phosphate | cytosol | 5.4.2.2, 5.4.2.5 | stur:STURON_00823 or hpy:HP1275 | -
rxn38257_c: 3-PGK | ATP + 3-Phosphoglycerate <-> ADP + 1,3-Bisphospho-D-glycerate | cytosol | 2.7.2.3 | hpy:HP1345 | -
rxn38113_c: 3-phosphoglyceraldehyde dehydrogenase | NAD + Phosphate + Glyceraldehyde3-phosphate <-> NADH + H+ + 1,3-Bisphospho-D-glycerate | cytosol | 1.2.1.12, 1.2.1.59 | hpy:HP1346 or hpy:HP0921 | -
rxn30338_c: Acetyl-Coa Synthetase | ATP + CoA + Acetate -> PPi + AMP + Acetyl-CoA + H+ | cytosol | 6.2.1.1 | lok:Loa_02491 or hpy:HP1045 | -
rxn38097_c: 1,6-Diphosphofructose aldolase | 1,6-di-O-phosphonato-beta-D-fructofuranose <-> Glycerone-phosphate + Glyceraldehyde3-phosphate | cytosol | 4.1.2.13 | hpy:HP0176 | -
rxn33035_c: Triosephosphate Isomerase | Glyceraldehyde3-phosphate <-> Glycerone-phosphate | cytosol | 5.3.1.1 | hpy:HP0194 | -
rxn38034_c: ALCOHOL-DEHYDROG-RXN | Ethanol + NAD <-> NADH + H+ + Acetaldehyde | cytosol | 1.1.1.1, 1.1.1.71 | hya:HY04AAS1_1631 | -

Genes: hpy:HP0589, hpy:HP1109, hpy:HP1111, hpy:HP1110, hpy:HP0590, hpy:HP1108, hpy:HP1103, hpy:HP0974, stur:STURON_00823, hpy:HP1275, hpy:HP1345, lok:Loa_02491, hpy:HP1045, hpy:HP1166, hpy:HP1346, hpy:HP0921, hpy:HP0176, hpy:HP0154, hpy:HP1385, hpy:HP0194, hya:HY04AAS1_1631